AGORA2 Bacillus cereus BDRD ST26, a genome-scale metabolic model of Bacillus cereus BDRD ST26: subsystems with one or two reactions

1. Salicylate hydroxylase (EC 1.14.13.1)
   1-Hydroxy-2-naphthoate + 2 H+ + NADH + O2 → 1,2-Naphthalenediol + CO2 + H2O + NAD+  (cytosol)
   Genes: BCERE0013_RS04215 or BCERE0013_RS10330
2. salicylate,NADH:oxygen oxidoreductase (1-hydroxylating, decarboxylating), EC 1.14.13.1
   H+ + NADH + O2 + Salicylic acid, o-Hydroxybenzoic acid → Catechol + CO2 + H2O + NAD+  (cytosol)
   Genes: BCERE0013_RS10330 or BCERE0013_RS04215
Subsystem: Polycyclic aromatic hydrocarbon degradation

1. D-Arginine:2-oxoglutarate aminotransferase
   2-Oxocarboxylate + D-arginine ⇌ 5-Guanidino-2-oxopentanoate + D-Amino acid + H+  (cytosol)
   Genes: WP_000648392.1 or WP_000312961.1
2. D-Ornithine:2-oxoglutarate aminotransferase
   2-Oxocarboxylate + D-ornithinium(1+) ⇌ 5-amino-2-oxopentanoic acid + D-Amino acid + H+  (cytosol)
   Genes: WP_000648392.1 or WP_000312961.1
Subsystem: D-Arginine and D-ornithine metabolism

1. (3S)-3-Hydroxyacyl-CoA:NAD+ oxidoreductase
   (Hydroxymethylphenyl)succinyl-CoA + NAD+ ⇌ Benzoylsuccinyl-CoA + H+ + NADH  (cytosol)
   Genes: BCERE0013_RS23920 or WP_000486345.1
2. 4-Carboxymethyl-4-methylbut-2-en-1,4-olide methylmutase
   4-Methylmuconolactone ⇌ 3-Methylmuconolactone  (cytosol)
   Genes: WP_000839371.1
Subsystem: Toluene degradation

1. 3-Hydroxypropionyl-CoA hydro-lyase
   3-hydroxypropanoyl-CoA(4-) ⇌ H2O + acryloyl-CoA(4-)  (cytosol)
   Genes: BCERE0013_RS21365 or WP_000025005.1 or WP_000911295.1 or WP_000914181.1 or WP_000454172.1
2. 3-Hydroxypropionyl-CoA Synthatase
   3-hydroxypropanoyl-CoA(4-) + ADP + phosphate ⇌ 3-hydroxypropionate + ATP + CoA  (cytosol)
   Genes: BCERE0013_RS11045 or WP_000134902.1
Subsystem: Carbon fixation pathways in prokaryotes

1. 2-Aminobut-2-enoate aminohydrolase (spontaneous)
   2-Aminobut-2-enoate + H2O ⇌ 2-Oxobutanoate + Ammonium  (cytosol)
   Genes: WP_001046588.1
Subsystem: Glycine, serine and threonine metabolism

1. acetyl-CoA:pseudotropine O-acetyltransferase
   Acetyl-CoA + Pseudotropine ⇌ Acetylpseudotropine + CoA  (cytosol)
   Genes: WP_000763079.1 or BCERE0013_RS20060
2. acyl-CoA:pseudotropine O-acyltransferase
   Acyl coenzyme A + Pseudotropine ⇌ CoA + H+ + O-Acylpseudotropine  (cytosol)
   Genes: BCERE0013_RS20060 or WP_000763079.1
Subsystem: Tropane, piperidine and pyridine alkaloid biosynthesis

1. 2 aminoethylphosphonate pyruvate transaminase, EC 2.6.1.37
   (2-Aminoethyl)phosphonate + Pyruvate → L-alanine + Phosphonoacetaldehyde  (cytosol)
   Genes: BCERE0013_RS06495
Subsystem: Phosphonate and phosphinate metabolism

1. 17-O-acetylnorajmaline:NADP+ oxidoreductase
   17-O-Acetylnorajmaline + NADP+ ⇌ 1,2-Dihydrovomilenine + 2 H+ + NADPH  (cytosol)
   Genes: WP_000282596.1 or WP_000283343.1
Subsystem: Indole alkaloid biosynthesis

1. biuret amidohydrolase
   Biuret + H2O ⇌ Allophanate + Ammonium  (cytosol)
   Genes: BCERE0013_RS17555 or WP_000279468.1 or BCERE0013_RS18970 or WP_000957059.1
2. Biuret amidohydrolase
   Biuret + H2O + H+ ⇌ CO2 + Ammonium + Urea  (cytosol)
   Genes: BCERE0013_RS17555 or WP_000957059.1 or BCERE0013_RS18970 or WP_000279468.1
Subsystem: Atrazine degradation

1. (3S)-citryl-CoA oxaloacetate-lyase (acetyl-CoA-forming)
   (3S)-Citryl-CoA ⇌ Acetyl-CoA + H+ + Oxaloacetate  (cytosol)
   Genes: BCERE0013_RS00125
Subsystem: C5-branched dibasic acid metabolism

1. Cytochrome Cbb3 oxidase (Ubiquinol), EC 1.10.3.10
   4 H+ [cytosol] + 0.5 O2 [cytosol] + Ubiquinol-8 [cytosol] → H2O [cytosol] + 4 H+ [extracellular space] + Ubiquinone-8 [cytosol]
   Genes: 526975.3.4986_5.peg or 526975.3.4987_6.peg or 526975.3.4988_7.peg or 526975.3.4989_8.peg
2. Inorganic Diphosphatase, EC 3.6.1.1
   H2O + Diphosphate → H+ + 2 phosphate  (cytosol)
   Genes: (WP_000416843.1 or BCERE0013_RS13030) or WP_000067038.1
Subsystem: Oxidative phosphorylation

1. 2,3-Dimethylmalate pyruvate-lyase
   2,3-Dimethylmalate ⇌ Propionate + Pyruvate  (cytosol)
   Genes: WP_000963874.1
Subsystem: Nicotine degradation

1. glutamyl-tRNA reductase, EC 1.2.1.70
   L-Glutamyl-tRNA(Glu) + H+ + NADPH → L-Glutamate 1-semialdehyde + NADP+ + tRNA (Glu)  (cytosol)
   Genes: BCERE0013_RS21610 or WP_000547852.1
2. Glutamyl-tRNA synthetase, EC 6.1.1.17
   ATP + L-glutamate + tRNA (Glu) → AMP + L-Glutamyl-tRNA(Glu) + Diphosphate  (cytosol)
   Genes: BCERE0013_RS00685
Subsystem: tRNA Charging

1. Beta-Galactosidase, EC 3.2.1.23
   gibberellin A1(1-) + H2O → GA2 + D-Galactose  (cytosol)
   Genes: BCERE0013_RS12085 or BCERE0013_RS01420 or BCERE0013_RS29360
Subsystem: Glycosphingolipid metabolism

1. Glutathione Peroxidase, EC 1.11.1.9
   5(S)-HPETE(1-) + 2 Reduced glutathione → 5(S)-HETE + Oxidized glutathione + H2O  (cytosol)
   Genes: WP_000158181.1
Subsystem: Arachidonic acid metabolism

1. ATP:1D-Myo-Inositol-1, 3, 4, 6-Tetrakisphosphate 5-Phosphotransferase, EC 2.7.1.140
   ATP + myo-inositol 1,3,4,6-tetrakisphosphate(8-) → ADP + H+ + myo-inositol 1,3,4,5,6-pentakisphosphate(10-)  (cytosol)
   Genes: WP_000603957.1 or BCERE0013_RS09490
2. ATP:1-phosphatidyl-1D-myo-inositol-4-phosphate 5-phosphotransferase
   ATP + 1-phosphatidyl-1D-myo-inositol 4-phosphate(3-) ⇌ ADP + H+ + phosphatidylinositol 4,5-bisphosphate  (cytosol)
   Genes: WP_000836625.1
Subsystem: Inositol phosphate metabolism

1. isochorismatase, EC 3.3.2.1
   H2O + Isochorismate → 2,3-Dihydro-2,3-dihydroxybenzoate + Pyruvate  (cytosol)
   Genes: BCERE0013_RS12405 or WP_001007245.1 or BCERE0013_RS01560 or WP_000816773.1 or WP_000798733.1 or WP_000589748.1 or WP_000806353.1 or BCERE0013_RS07820 or WP_000844890.1 or BCERE0013_RS20515 or WP_001064625.1 or BCERE0013_RS26750 or WP_014297874.1
2. Isochorismate pyruvate-lyase (salicylate-forming), EC 4.1.99.-
   Isochorismate → Pyruvate + Salicylic acid, o-Hydroxybenzoic acid  (cytosol)
   Genes: WP_000802117.1 or BCERE0013_RS20295
Subsystem: Biosynthesis of siderophore group nonribosomal peptides

1. 3-Sulfoalanine Carboxy-Lyase, EC 4.1.1.15, 4.1.1.29
   L-cysteate(1-) + H+ → CO2 + Taurine  (cytosol)
   Genes: WP_001075284.1 or WP_000084879.1 or BCERE0013_RS19035
2. L-arginine:taurine amidinotransferase
   L-arginine + Taurine ⇌ Ornithine + Taurocyamine  (cytosol)
   Genes: WP_000667676.1 or BCERE0013_RS15455 or BCERE0013_RS03260
Subsystem: Taurine and hypotaurine metabolism

1. [Protein]-L-serine epimerase
   Protein serine ⇌ [Protein]-D-serine  (cytosol)
   Genes: WP_000773996.1 or BCERE0013_RS21510 or BCERE0013_RS04315 or WP_000109641.1
2. ATP:protein-L-histidine N(pi)-phosphotransferase
   ATP + Protein histidine → ADP + H+ + Protein N-pros-phosphohistidine  (cytosol)
   Genes: WP_000034576.1 or BCERE0013_RS22380
Subsystem: Histone phosphorylation

1. cis-2-Methyl-5-isopropylhexa-2,5-dienal dehydrogenase
   cis-2-Methyl-5-isopropylhexa-2,5-dienal + H2O + NAD+ ⇌ cis-2-Methyl-5-isopropylhexa-2,5-dienoic acid + 2 H+ + NADH  (cytosol)
   Genes: BCERE0013_RS17890 or WP_000414848.1 or BCERE0013_RS11405 or WP_001290627.1
2. trans-2-Methyl-5-isopropylhexa-2,5-dienal dehydrogenase
   H2O + NAD+ + trans-2-Methyl-5-isopropylhexa-2,5-dienal ⇌ 2 H+ + NADH + trans-2-Methyl-5-isopropylhexa-2,5-dienoic acid  (cytosol)
   Genes: WP_000414848.1 or BCERE0013_RS17890 or WP_001290627.1 or BCERE0013_RS11405
Subsystem: Limonene and pinene degradation

1. N-Methyl-2-oxoglutaramate methylamidohydrolase
   H2O + N-Methyl-2-oxoglutaramate ⇌ 2-Oxoglutarate + methylammonium  (cytosol)
   Genes: WP_000877275.1 or WP_000379160.1 or WP_000759430.1 or WP_000425816.1
Subsystem: Primary amine metabolism

1. (Z)-phenylacetaldehyde-oxime hydro-lyase
   (Z)-Phenylacetaldehyde oxime ⇌ Benzyl cyanide + H2O  (cytosol)
   Genes: WP_000054188.1 or WP_000390601.1 or BCERE0013_RS01240 or BCERE0013_RS09840
Subsystem: Cyanoamino acid metabolism

1. phosphonoacetaldehyde hydrolase, EC 3.11.1.1
   H2O + Phosphonoacetaldehyde → Acetaldehyde + phosphate  (cytosol)
   Genes: WP_000687359.1 or BCERE0013_RS06490
Subsystem: Aminophosphonate metabolism

1. RE1944, EC 2.3.1.65
   ATP + Lipoate ⇌ lipoyl-AMP(1-) + Diphosphate  (cytosol)
   Genes: BCERE0013_RS05335
Subsystem: Lipoate metabolism

1. Sedoheptulose 1,7-bisphosphate 1-phosphohydrolase
   H2O + Sedoheptulose 1,7-bisphosphate → phosphate + Sedoheptulose 7-phosphate  (cytosol)
   Genes: WP_000861822.1
Subsystem: Carbon fixation in photosynthetic organisms

1. triphosphoribosyl-dephospho-CoA synthase
   ATP + Dephospho-CoA + H+ ⇌ Adenine + 2-(5-triphosphoribosyl)-3-dephospho-CoA  (cytosol)
   Genes: BCERE0013_RS26100 or WP_000517539.1 or BCERE0013_RS17425
2. Peptide-methionine thioredoxin-disulfide S-oxidoreductase
   H2O + Peptide-L-methionine + Oxidized thioredoxin ⇌ Peptide-L-methionine (R)-S-oxide + Reduced thioredoxin  (cytosol)
   Genes: BCERE0013_RS25505
Subsystem: Others